Phospholipid Biosynthesis CL(10:0/16:1(9Z)/10:0/16:1(9Z)) (SMP0559445)

Organism: Paraprevotella xylaniphila YIT 11841
Category: Metabolite Pathway / Metabolic
Propagated by homology from SMP0001767

Summary:
Phospholipids are membrane components in E. coli. The major phospholipids of E. coli are phosphatidylethanolamine, phosphatidylglycerol, and cardiolipin. All phospholipids contain sn-glycerol-3-phosphate esterified with fatty acids at the sn-1 and sn-2 positions. The reaction starts from a glycerone phosphate (dihydroxyacetone phosphate) produced in glycolysis. The glycerone phosphate is transformed into an sn-glycerol 3-phosphate (glycerol 3 phosphate) by NADPH-driven glycerol-3-phosphate dehydrogenase. sn-Glycerol 3-phosphate is transformed to a 1-acyl-sn-glycerol 3-phosphate (lysophosphatidic acid). This can be achieved by an sn-glycerol-3-phosphate acyltransferase that interacts either with a long-chain acyl-CoA or with an acyl-[acp]. The 1-acyl-sn-glycerol 3-phosphate is transformed into a 1,2-diacyl-sn-glycerol 3-phosphate (phosphatidic acid) through a 1-acylglycerol-3-phosphate O-acyltransferase. This compound is then converted into a CPD-diacylglycerol through a CTP phosphatidate cytididyltransferase. CPD-diacylglycerol can be transformed either into an L-1-phosphatidylserine or an L-1-phosphatidylglycerol-phosphate through a phosphatidylserine synthase or a phosphatidylglycerophosphate synthase, respectively. The L-1-phosphatidylserine transforms into L-1-phosphatidylethanolamine through a phosphatidylserine decarboxylase. On the other hand, L-1-phosphatidylglycerol-phosphate gets transformed into an L-1-phosphatidyl-glycerol through a phosphatidylglycerophosphatase. These 2 products combine to produce a cardiolipin and an ethanolamine. The L-1 phosphatidyl-glycerol can also interact with cardiolipin synthase resulting in a glycerol and a cardiolipin.